One subsystem of SRR9220250.asm1 (Gibbons-Lab/2021_microbiome_course_data), a genome-scale metabolic model of an organism or community that the file does not name: 4 reactions and 3 genes.
The model file names no subsystems; reactions are grouped by the subsystem or pathway that their identifiers have in BiGG, VMH, KEGG or MetaCyc, so a group may be only a fragment of its pathway.

- CTP + H2O + H+ → Ammonium + UTP in the cytosol. DCTP deaminase (EC 3.5.4.13), encoded by k141_82_22.
- Reduced FMN + UTP → DUTP + FMN C17H19N4O9P + H2O in the cytosol. RNTR4_2, encoded by k141_26_10.
- H+ + IDP + Phosphoenolpyruvate → ITP + Pyruvate in the cytosol. Pyruvate kinase(5) (EC 2.7.1.40), encoded by k141_47_11.
- CTP + Reduced FMN → DCTP + FMN C17H19N4O9P + H2O in the cytosol. RNTR3_2, encoded by k141_26_10.

Genes: k141_82_22, k141_47_11, k141_26_10

Subsystem: Pyrimidine metabolism